Arginine and proline metabolism in Martelella endophytica
Subsystem of KBase model GCF_000960975.1, a genome-scale metabolic model of Martelella endophytica. It holds 25 reactions and 33 genes.
The model file names no subsystems; reactions are grouped by the subsystem or pathway that their identifiers have in BiGG, VMH, KEGG or MetaCyc, so a group may be only a fragment of its pathway.

1. trans-4-Hydroxy-L-proline 2-epimerase, EC 5.1.1.8
   trans-4-Hydroxy-L-proline ⇌ cis-4-Hydroxy-D-proline  (cytosol)
   Genes: TM49_RS22115

2. 1-Pyrroline-4-hydroxy-2-carboxylate aminohydrolase (decyclizing), EC 3.5.4.22
   NH3 + 2,5-Dioxopentanoate → H2O + H+ + 1-Pyrroline-4-hydroxy-2-carboxylate  (cytosol)
   Genes: TM49_RS22120

3. L-Arginine iminohydrolase, EC 3.5.3.6
   H2O + L-Arginine → NH3 + Citrulline  (cytosol)
   Genes: TM49_RS07200

4. N2-Acetyl-L-ornithine:2-oxoglutarate aminotransferase, EC 2.6.1.11
   2-Oxoglutarate + N-Acetylornithine ⇌ L-Glutamate + 2-Acetamido-5-oxopentanoate  (cytosol)
   Genes: TM49_RS08400

5. ATP:L-glutamate 5-phosphotransferase, EC 2.7.2.11
   ATP + L-Glutamate ⇌ ADP + L-Glutamyl 5-phosphate  (cytosol)
   Genes: TM49_RS00380

6. L-glutamate-5-semialdehyde:NADP+ 5-oxidoreductase (phosphorylating), EC 1.2.1.41
   NADPH + H+ + L-Glutamyl 5-phosphate → NADP + Phosphate + L-Glutamate5-semialdehyde  (cytosol)
   Genes: TM49_RS00385

7. L-glutamate 5-semialdehyde dehydratase (spontaneous)
   L-Glutamate5-semialdehyde → H2O + H+ + 1-Pyrroline-5-carboxylate  (cytosol)

8. Proline dehydrogenase, EC 1.5.99.8
   FAD + L-Proline ⇌ FADH2 + 1-Pyrroline-5-carboxylate  (cytosol)
   Genes: TM49_RS08305

9. L-Proline:NADP+ 5-oxidoreductase, EC 1.5.1.2
   NADP + L-Proline ⇌ NADPH + 2 H+ + 1-Pyrroline-5-carboxylate  (cytosol)
   Genes: TM49_RS10470

10. L-Proline:NAD+ 5-oxidoreductase, EC 1.5.1.2
   NAD + L-Proline ⇌ NADH + 2 H+ + 1-Pyrroline-5-carboxylate  (cytosol)
   Genes: TM49_RS10470

11. L-Glutamate 5-semialdehyde:NAD+ oxidoreductase, EC 1.2.1.88, 1.5.1.12
   H2O + NAD + L-Glutamate5-semialdehyde → NADH + L-Glutamate + 2 H+  (cytosol)
   Genes: TM49_RS08305

12. Acetyl-CoA:L-glutamate N-acetyltransferase, EC 2.3.1.1
   Acetyl-CoA + L-Glutamate → CoA + H+ + N-Acetyl-L-glutamate  (cytosol)
   Genes: TM49_RS11780 and TM49_RS08630

13. N2-Acetyl-L-ornithine:L-glutamate N-acetyltransferase, EC 2.3.1.35
   L-Glutamate + N-Acetylornithine ⇌ Ornithine + N-Acetyl-L-glutamate  (cytosol)
   Genes: TM49_RS08630

14. L-ornithine ammonia-lyase (cyclizing; L-proline-forming), EC 4.3.1.12
   Ornithine → NH3 + L-Proline  (cytosol)
   Genes: TM49_RS03160 and TM49_RS09630

15. N2-Acetyl-L-ornithine amidohydrolase, EC 3.5.1.14, 3.5.1.16
   H2O + N-Acetylornithine ⇌ Acetate + Ornithine  (cytosol)
   Genes: TM49_RS03675 and TM49_RS08165

16. Carbamoyl-phosphate:L-ornithine carbamoyltransferase, EC 2.1.3.3
   Ornithine + Carbamoylphosphate → Phosphate + H+ + Citrulline  (cytosol)
   Genes: TM49_RS07205 and TM49_RS08405

17. L-ornithine carboxy-lyase (putrescine-forming), EC 4.1.1.17
   Ornithine + H+ → CO2 + Putrescine  (cytosol)

18. ATP:N-acetyl-L-glutamate 5-phosphotransferase, EC 2.7.2.8
   ATP + N-Acetyl-L-glutamate ⇌ ADP + n-acetylglutamyl-phosphate  (cytosol)
   Genes: TM49_RS20990 and TM49_RS19375

19. N-acetyl-L-glutamate-5-semialdehyde:NADP+ 5-oxidoreductase (phosphrylating), EC 1.2.1.38
   NADPH + H+ + n-acetylglutamyl-phosphate → NADP + Phosphate + 2-Acetamido-5-oxopentanoate  (cytosol)
   Genes: TM49_RS14725

20. 4-Guanidinobutanamide amidohydrolase, EC 3.5.1.4
   H2O + 4-Guanidinobutanamide → NH3 + 4-Guanidinobutanoate  (cytosol)
   Genes: TM49_RS10090

21. L-Arginine amidinohydrolase, EC 3.5.3.1
   H2O + L-Arginine → Ornithine + Urea  (cytosol)
   Genes: TM49_RS09635 and TM49_RS08245

22. trans-4-Hydroxy-L-proline:(acceptor) oxidoreductase, EC 1.5.-.-
   FAD + trans-4-Hydroxy-L-proline ⇌ FADH2 + 3-Hydroxy-L-1-pyrroline-5-carboxylate  (cytosol)
   Genes: TM49_RS08305

23. 4-Aminobutyraldehyde:NAD+ oxidoreductase, EC 1.2.1.3
   H2O + NADP + 4-Aminobutanal → NADPH + 2 H+ + GABA  (cytosol)
   Genes: TM49_RS09100 and TM49_RS02530 and TM49_RS05310 and TM49_RS13910 and TM49_RS09665 and TM49_RS22260

24. 4-aminobutanal:NAD+ 1-oxidoreductase, EC 1.2.1.-, 1.2.1.19, 1.2.1.3
   H2O + NAD + 4-Aminobutanal → NADH + 2 H+ + GABA  (cytosol)
   Genes: (TM49_RS09100 and TM49_RS02530 and TM49_RS05310 and TM49_RS13910 and TM49_RS09665 and TM49_RS22260) or TM49_RS02555

25. Urea-1-carboxylate amidohydrolase, EC 3.5.1.54
   H2O + 3 H+ + Allophanate → 2 CO2 + 2 NH3  (cytosol)
   Genes: TM49_RS21365 and TM49_RS02770 and TM49_RS21370 and TM49_RS02765

Genes: TM49_RS22115, TM49_RS00380, TM49_RS11780, TM49_RS08630, TM49_RS22120, TM49_RS07200, TM49_RS03160, TM49_RS09630, TM49_RS08305, TM49_RS08400, TM49_RS10090, TM49_RS20990, TM49_RS19375, TM49_RS09635, TM49_RS08245, TM49_RS10470, TM49_RS03675, TM49_RS08165, TM49_RS09100, TM49_RS02530, TM49_RS05310, TM49_RS13910, TM49_RS09665, TM49_RS22260, TM49_RS02555, TM49_RS00385, TM49_RS14725, TM49_RS21365, TM49_RS02770, TM49_RS21370, TM49_RS02765, TM49_RS07205, TM49_RS08405